One subsystem of Lactobacillus jensenii DSM 20557 (Tjmoutinho/Lactobacillus), a genome-scale metabolic model of Lactobacillus jensenii DSM 20557: 3 reactions and 4 genes.
The model file names no subsystems; reactions are grouped by the subsystem or pathway that their identifiers have in BiGG, VMH, KEGG or MetaCyc, so a group may be only a fragment of its pathway.

reaction | equation | compartment | EC | gene rule | PMID
(S)-3-Hydroxybutanoyl-CoA:NAD+ oxidoreductase | NAD + (S)-3-Hydroxybutyryl-CoA <=> NADH + H+ + Acetoacetyl-CoA | cytosol | 1.1.1.211, 1.1.1.35 | 1423762_._3_._peg_._803 or 1423762_._3_._peg_._803 | -
Acetyl-CoA:acetyl-CoA C-acetyltransferase | 2 Acetyl-CoA <=> CoA + Acetoacetyl-CoA | cytosol | 2.3.1.9 | 1423762_._3_._peg_._1393 or 1423762_._3_._peg_._1393 | -
primary_alcohol:NAD+ oxidoreductase | NAD + 1-Alcohol <=> NADH + H+ + RCHO | cytosol | 1.1.1.1, 1.1.1.71 | 1423762_._3_._peg_._1516 or 1423762_._3_._peg_._387 | -

Genes: 1423762_._3_._peg_._803, 1423762_._3_._peg_._1393, 1423762_._3_._peg_._1516, 1423762_._3_._peg_._387

Subsystem: Fatty Acid Degradation